# Cardiolipin Biosynthesis CL(i-12:0/i-17:0/i-24:0/i-13:0) (SMP0052990, PW053898)

Organism: Homo sapiens
Category: Disease

## Reactions
1. NADH + Dihydroxyacetone phosphate + Hydrogen Ion => NAD + Glycerol 3-phosphate; catalysed by Glycerol-3-phosphate dehydrogenase [NAD(+)], cytoplasmic (GPD1)
2. Isododecanoyl-CoA + Glycerol 3-phosphate => Coenzyme A + LPA(i-12:0/0:0); catalysed by Glycerol-3-phosphate acyltransferase 1, mitochondrial (GPAM)
3. LPA(i-12:0/0:0) + Isoheptadecanoyl-CoA => Coenzyme A + PA(i-12:0/i-17:0); catalysed by 1-acyl-sn-glycerol-3-phosphate acyltransferase epsilon (AGPAT5)
4. Cytidine triphosphate + PA(i-12:0/i-17:0) => CDP-DG(i-12:0/i-17:0) + Pyrophosphate; catalysed by Phosphatidate cytidylyltransferase 2 (CDS2); EC 2.7.7.41
5. CDP-DG(i-12:0/i-17:0) + Glycerol 3-phosphate => Cytidine monophosphate + PGP(i-12:0/i-17:0); catalysed by CDP-diacylglycerol--glycerol-3-phosphate 3-phosphatidyltransferase, mitochondrial (PGS1); EC 2.7.8.5
6. PGP(i-12:0/i-17:0) + Water => PG(i-12:0/i-17:0) + Phosphate; catalysed by Phosphatidylglycerophosphatase and protein-tyrosine phosphatase 1 (PTPMT1)
7. PG(i-12:0/i-17:0) + CDP-DG(i-24:0/i-13:0) => Cytidine monophosphate + CL(i-12:0/i-17:0/i-24:0/i-13:0); catalysed by Cardiolipin synthase (CRLS1)

## Linked pathways
Glycolysis via Dihydroxyacetone phosphate

## Proteins
Phosphatidate cytidylyltransferase 2 (CDS2, O95674); Cardiolipin synthase (CRLS1, Q9UJA2); CDP-diacylglycerol--glycerol-3-phosphate 3-phosphatidyltransferase, mitochondrial (PGS1, Q32NB8); Glycerol-3-phosphate acyltransferase 1, mitochondrial (GPAM, Q9HCL2); Glycerol-3-phosphate dehydrogenase [NAD(+)], cytoplasmic (GPD1, P21695); Phosphatidylglycerophosphatase and protein-tyrosine phosphatase 1 (PTPMT1, Q8WUK0); 1-acyl-sn-glycerol-3-phosphate acyltransferase epsilon (AGPAT5, Q9NUQ2)

## Metabolites
CDP-DG(i-12:0/i-17:0); CDP-DG(i-24:0/i-13:0); CL(i-12:0/i-17:0/i-24:0/i-13:0); Coenzyme A; Cytidine monophosphate; Cytidine triphosphate; Dihydroxyacetone phosphate; Glycerol 3-phosphate; Hydrogen Ion; Isododecanoyl-CoA; Isoheptadecanoyl-CoA; LPA(i-12:0/0:0); NAD; NADH; PA(i-12:0/i-17:0); PG(i-12:0/i-17:0); PGP(i-12:0/i-17:0); Phosphate; Pyrophosphate; Water

## Description
Cardiolipin (CL) is an important component of the inner mitochondrial membrane where it constitutes about 20% of the total lipid composition. It is essential for the optimal function of numerous enzymes that are involved in mitochondrial energy metabolism. (Wikipedia) Cardiolipin biosynthesis occurs mainly in the mitochondria, but there also exists an alternative synthesis route for CDP-diacylglycerol that takes place in the endoplasmic reticulum. This second route may supplement this pathway. All membrane-localized enzymes are coloured dark green in the image. First, dihydroxyacetone phosphate (or glycerone phosphate) from glycolysis is used by the cytosolic enzyme glycerol-3-phosphate dehydrogenase [NAD(+)] to synthesize sn-glycerol 3-phosphate. Second, the mitochondrial outer membrane enzyme glycerol-3-phosphate acyltransferase esterifies an acyl-group to the sn-1 position of sn-glycerol 3-phosphate to form 1-acyl-sn-glycerol 3-phosphate (lysophosphatidic acid or LPA). Third, the enzyme 1-acyl-sn-glycerol-3-phosphate acyltransferase converts LPA into phosphatidic acid (PA or 1,2-diacyl-sn-glycerol 3-phosphate) by esterifying an acyl-group to the sn-2 position of the glycerol backbone. PA is then transferred to the inner mitochondrial membrane to continue cardiolipin synthesis. Fourth, magnesium-dependent phosphatidate cytidylyltransferase catalyzes the conversion of PA into CDP-diacylglycerol. Fifth, CDP-diacylglycerol--glycerol-3-phosphate 3-phosphatidyltransferase synthesizes phosphatidylglycerophosphate (PGP). Sixth, phosphatidylglycerophosphatase and protein-tyrosine phosphatase dephosphorylates PGP to form phosphatidylglycerol (PG). Last, cardiolipin synthase catalyzes the synthesis of cardiolipin by transferring a phosphatidyl group from a second CDP-diacylglycerol to PG. It requires a divalent metal cation cofactor. Newly synthesized cardiolipins undergo remodeling, a process carried out by the enzyme tafazzin. A mutated tafazzin gene disrupts this post-synthetic remodeling and causes Barth syndrome (BTHS), an X-linked human disease (PMID: 16973164). BTHS patients seem to lack acyl specificity and consequently, many potential cardiolipin species can exist (PMID: 16226238).

## References
PMID 16678169, PMID 21173190, PMID 22409430, PMID 18238778, PMID 16460752, PMID 24549054, PMID 7772607, PMID 14702039, PMID 17974005